KBase model GCF_000009345.1: Transport
Organism: Yersinia enterocolitica subsp. enterocolitica 8081
75 reactions and 93 genes.
The model file names no subsystems; reactions are grouped by the subsystem or pathway that their identifiers have in BiGG, VMH, KEGG or MetaCyc, so a group may be only a fragment of its pathway.

1. Transport of dicarboxylates, extracellular (rxn05561_c0), EC 2.A.56.-.-
   H+ [extracellular space] + Fumarate [extracellular space] <=> H+ [cytosol] + Fumarate [cytosol]
   Genes: YE2644 or YE2780

2. Transport of succinate, extracellular (rxn05654_c0), EC 2.A.56.-.-
   Succinate [extracellular space] + H+ [extracellular space] <=> Succinate [cytosol] + H+ [cytosol]
   Genes: YE2644 or YE2780

3. L-methionine R-oxide transport via ABC system (rxn05614_c0)
   H2O [cytosol] + ATP [cytosol] + L-methionine R-oxide [extracellular space] => ADP [cytosol] + Phosphate [cytosol] + H+ [cytosol] + L-methionine R-oxide [cytosol]
   Genes: YE1466 and YE1468 and YE4182 and YE4180 and YE3255 and YE3254

4. Lead (Pb+2) ABC transporter (rxn10344_c0)
   H2O [cytosol] + ATP [cytosol] + Pb [cytosol] => ADP [cytosol] + Phosphate [cytosol] + H+ [cytosol] + Pb [extracellular space]
   Genes: YE3061 and YE0218

5. glycine transport in/out via proton symport (rxn05582_c0), EC 2.A.3.1.-
   Glycine [extracellular space] + H+ [extracellular space] <=> Glycine [cytosol] + H+ [cytosol]
   Genes: YE1952

6. oligopeptide-transporting ATPase (rxn05542_c0), EC 3.6.3.23, 3.A.1.5.-
   H2O [cytosol] + ATP [cytosol] + L-alanylglycine [extracellular space] => ADP [cytosol] + Phosphate [cytosol] + H+ [cytosol] + L-alanylglycine [cytosol]
   Genes: YE2229 or (YE1428 and YE2231) or YE2230 or (YE0491 and YE4083) or (YE3126 and YE2234 and YE2233)

7. Dipeptide transport via ABC system (ala-thr) (rxn05545_c0), EC 3.A.1.5.-
   H2O [cytosol] + ATP [cytosol] + ala-L-Thr-L [extracellular space] => ADP [cytosol] + Phosphate [cytosol] + H+ [cytosol] + ala-L-Thr-L [cytosol]
   Genes: YE2229 or (YE1428 and YE2231) or YE2230 or (YE0491 and YE4083) or (YE3126 and YE2234 and YE2233)

8. phosphate ABC transporter permease protein (rxn11268_c0)
   PPi [cytosol] + H+ [cytosol] => PPi [extracellular space] + H+ [extracellular space]
   Genes: YE4048

9. Transport of putrescine, extracellular (rxn05687_c0)
   H+ [extracellular space] + Putrescine [extracellular space] => H+ [cytosol] + Putrescine [cytosol]
   Genes: YE3526 and YE0454

10. Dipeptide transport via ABC system (ala-glu) (rxn05541_c0), EC 3.A.1.5.-
   H2O [cytosol] + ATP [cytosol] + ala-L-glu-L [extracellular space] => ADP [cytosol] + Phosphate [cytosol] + H+ [cytosol] + ala-L-glu-L [cytosol]
   Genes: YE2229 or (YE1428 and YE2231) or YE2230 or (YE0491 and YE4083) or (YE3126 and YE2234 and YE2233)

11. salicin transport via PEP:Pyr PTS (rxn05647_c0)
   Phosphoenolpyruvate [cytosol] + Salicin [extracellular space] <=> Pyruvate [cytosol] + Salicin-6P [cytosol]
   Genes: YE1206 and YE2104 and YE1416

12. glycerol-3-phosphate transport in via proton symport (rxn05578_c0)
   H+ [extracellular space] + Glycerol-3-phosphate [extracellular space] <=> H+ [cytosol] + Glycerol-3-phosphate [cytosol]
   Genes: YE0210

13. Branched chain amino acid:H+ symporter (Leucine) (rxn05243_c0)
   H+ [extracellular space] + L-Leucine [extracellular space] <=> H+ [cytosol] + L-Leucine [cytosol]
   Genes: YE3179

14. oligopeptide-transporting ATPase (rxn05539_c0), EC 3.6.3.23, 3.A.1.5.-
   H2O [cytosol] + ATP [cytosol] + Cys-Gly [extracellular space] => ADP [cytosol] + Phosphate [cytosol] + H+ [cytosol] + Cys-Gly [cytosol]
   Genes: YE2229 or (YE1428 and YE2231) or YE2230 or (YE4083 and YE0491) or (YE3126 and YE2234 and YE2233)

15. Ammonia transport via diffusion (rxn05466_c0)
   NH3 [extracellular space] <=> NH3 [cytosol]
   Genes: YE3119

16. nickel transport via ABC system (rxn05174_c0), EC 3.6.3.24, 7.2.2.i
   H2O [cytosol] + ATP [cytosol] + Ni2+ [extracellular space] => ADP [cytosol] + Phosphate [cytosol] + H+ [cytosol] + Ni2+ [cytosol]
   Genes: YE0959

17. oligopeptide-transporting ATPase (rxn05535_c0), EC 3.6.3.23, 3.A.1.5.-
   H2O [cytosol] + ATP [cytosol] + Gly-Met [extracellular space] => ADP [cytosol] + Phosphate [cytosol] + H+ [cytosol] + Gly-Met [cytosol]
   Genes: YE2229 or (YE1428 and YE2231) or YE2230 or (YE4083 and YE0491) or (YE3126 and YE2234 and YE2233)

18. cytochrome oxidase bo3 (ubiquinol-8: 2.5 protons) (rxn10113_c0)
   0.5 O2 [cytosol] + 2.5 H+ [cytosol] + Ubiquinol-8 [cytosol] => H2O [cytosol] + 2.5 H+ [extracellular space] + Ubiquinone-8 [cytosol]
   Genes: YE3141 or YE3143 or YE3144 or YE3142 or (YE2472 and YE2471 and YE2939 and YE2938) or YE2948 or (YE1521 and YE1522 and YE0319)

19. Hexadecanoate transport via proton symport (rxn10162_c0)
   H+ [extracellular space] + Palmitate [extracellular space] <=> H+ [cytosol] + Palmitate [cytosol]
   Genes: YE1274

20. oligopeptide-transporting ATPase (rxn05533_c0), EC 3.6.3.23, 3.A.1.5.-
   H2O [cytosol] + ATP [cytosol] + ala-L-asp-L [extracellular space] => ADP [cytosol] + Phosphate [cytosol] + H+ [cytosol] + ala-L-asp-L [cytosol]
   Genes: YE2229 or (YE1428 and YE2231) or YE2230 or (YE4083 and YE0491) or (YE3126 and YE2234 and YE2233)

21. Branched chain amino acid:H+ symporter (Isoleucine) (rxn05244_c0)
   H+ [extracellular space] + L-Isoleucine [extracellular space] <=> H+ [cytosol] + L-Isoleucine [cytosol]
   Genes: YE3179

22. Gly-Phe ABC transporters (rxn12850_c0), EC 3.A.1.5.-
   H2O [cytosol] + ATP [cytosol] + Gly-Phe [extracellular space] => ADP [cytosol] + Phosphate [cytosol] + H+ [cytosol] + Gly-Phe [cytosol]
   Genes: YE2229 or (YE1428 and YE2231) or YE2230 or (YE4083 and YE0491) or (YE3126 and YE2234 and YE2233)

23. D-serine transport via proton symport (rxn05649_c0), EC 2.A.3.1.-
   H+ [extracellular space] + D-Serine [extracellular space] <=> H+ [cytosol] + D-Serine [cytosol]
   Genes: YE1952

24. SERt2 (rxn05307_c0), EC 2.A.42.-.-
   L-Serine [extracellular space] + H+ [extracellular space] <=> L-Serine [cytosol] + H+ [cytosol]
   Genes: YE1952 or (YE0447 and YE1473)

25. ferrichrome transport via ABC system (rxn05188_c0)
   H2O [cytosol] + ATP [cytosol] + Ferrichrome [extracellular space] => ADP [cytosol] + Phosphate [cytosol] + H+ [cytosol] + Ferrichrome [cytosol]
   Genes: YE0730 and YE0731 and YE0732

26. Aspartate-H+ symport (rxn05217_c0)
   L-Aspartate [extracellular space] + H+ [extracellular space] <=> L-Aspartate [cytosol] + H+ [cytosol]
   Genes: YE0310

27. Gly-Cys ABC transporters (rxn12848_c0), EC 3.A.1.5.-
   H2O [cytosol] + ATP [cytosol] + Gly-Cys [extracellular space] => ADP [cytosol] + Phosphate [cytosol] + H+ [cytosol] + Gly-Cys [cytosol]
   Genes: YE2229 or (YE1428 and YE2231) or YE2230 or (YE0491 and YE4083) or (YE3126 and YE2234 and YE2233)

28. Xanthine ion-coupled transport (rxn05202_c0), EC 2.A.40.-.-
   H+ [extracellular space] + XAN [extracellular space] <=> H+ [cytosol] + XAN [cytosol]
   Genes: YE0041

29. oligopeptide-transporting ATPase (rxn05547_c0), EC 3.6.3.23, 3.A.1.5.-
   H2O [cytosol] + ATP [cytosol] + Gly-Gln [extracellular space] => ADP [cytosol] + Phosphate [cytosol] + H+ [cytosol] + Gly-Gln [cytosol]
   Genes: YE2229 or (YE1428 and YE2231) or YE2230 or (YE0491 and YE4083) or (YE3126 and YE2234 and YE2233)

30. iron (III) dicitrate transport via ABC system (rxn05557_c0)
   H2O [cytosol] + ATP [cytosol] + 2 Citrate [extracellular space] + fe3 [extracellular space] => ADP [cytosol] + Phosphate [cytosol] + H+ [cytosol] + 2 Citrate [cytosol] + fe3 [cytosol]
   Genes: YE1459 or YE3583

31. ATP phosphohydrolase (vitamin B12-importing) (rxn05515_c0), EC 3.6.3.33
   H2O [cytosol] + ATP [cytosol] + Vitamin B12r [extracellular space] => ADP [cytosol] + Phosphate [cytosol] + H+ [cytosol] + Vitamin B12r [cytosol]
   Genes: YE2193 and YE2195 and YE0738

32. D-alanine transport via proton symport (rxn05494_c0), EC 2.A.3.1.-
   H+ [extracellular space] + D-Alanine [extracellular space] <=> H+ [cytosol] + D-Alanine [cytosol]
   Genes: YE1952 or YE1952

33. cytosine transport in via proton symport (rxn05527_c0)
   H+ [extracellular space] + Cytosine [extracellular space] <=> H+ [cytosol] + Cytosine [cytosol]
   Genes: YE0515 and YE1957 and YE0518

34. monosaccharide-transporting ATPase (rxn05549_c0), EC 3.6.3.17
   H2O [cytosol] + ATP [cytosol] + Thyminose [extracellular space] => ADP [cytosol] + Phosphate [cytosol] + H+ [cytosol] + Thyminose [cytosol]
   Genes: YE2762 and YE0009 and YE0011 and YE2763 and YE0821 and YE0010 and YE0820 and YE0008 and YE2608 and YE0818 and YE2606

35. Arsenate transporter (rxn05506_c0)
   Arsenate [cytosol] => Arsenate [extracellular space]
   Genes: YE3365 and YE3474

36. Inorganic phosphate transporter (rxn05312_c0), EC 2.A.20.-.-
   Phosphate [cytosol] + H+ [cytosol] => Phosphate [extracellular space] + H+ [extracellular space]
   Genes: YE4048

37. ZN2t4 (rxn05315_c0)
   Zn2+ [cytosol] + H+ [extracellular space] + K+ [extracellular space] <=> Zn2+ [extracellular space] + H+ [cytosol] + K+ [cytosol]
   Genes: YE2926

38. L-tryptophan transport in via proton symport (rxn05663_c0), EC 2.A.3.1.-
   L-Tryptophan [extracellular space] + H+ [extracellular space] <=> L-Tryptophan [cytosol] + H+ [cytosol]
   Genes: (YE0649 and YE1442) or (YE1761 and YE0695)

39. Gly-Try ABC transporters (rxn12851_c0), EC 3.A.1.5.-
   H2O [cytosol] + ATP [cytosol] + Gly-Tyr [extracellular space] => ADP [cytosol] + Phosphate [cytosol] + H+ [cytosol] + Gly-Tyr [cytosol]
   Genes: YE2229 or (YE1428 and YE2231) or YE2230 or (YE4083 and YE0491) or (YE3126 and YE2234 and YE2233)

40. Proton sodium antiport (rxn05209_c0)
   H+ [cytosol] + Na+ [extracellular space] <=> H+ [extracellular space] + Na+ [cytosol]
   Genes: YE0611

41. Tetradecanoate transport via proton symport (rxn10163_c0)
   H+ [extracellular space] + Myristic acid [extracellular space] <=> H+ [cytosol] + Myristic acid [cytosol]
   Genes: YE1274

42. cobalt transport in/out via permease (no H+) (rxn10474_c0)
   Co2+ [cytosol] <=> Co2+ [extracellular space]
   Genes: YE2107 and YE0200

43. L-methionine S-oxide transport via ABC system (rxn05613_c0)
   H2O [cytosol] + ATP [cytosol] + L-Methionine S-oxide [extracellular space] => ADP [cytosol] + Phosphate [cytosol] + H+ [cytosol] + L-Methionine S-oxide [cytosol]
   Genes: YE1466 and YE1468 and YE4182 and YE4180 and YE3255 and YE3254

44. chlorideion transport out via diffusion (rxn10473_c0)
   Cl- [cytosol] <=> Cl- [extracellular space]
   Genes: YE2025

45. oligopeptide-transporting ATPase (rxn05544_c0), EC 3.6.3.23, 3.A.1.5.-
   H2O [cytosol] + ATP [cytosol] + Ala-Leu [extracellular space] => ADP [cytosol] + Phosphate [cytosol] + H+ [cytosol] + Ala-Leu [cytosol]
   Genes: YE2229 or (YE1428 and YE2231) or YE2230 or (YE0491 and YE4083) or (YE3126 and YE2234 and YE2233)

46. cadminum transport out via antiport (rxn05517_c0)
   H+ [extracellular space] + K+ [extracellular space] + Cd2+ [cytosol] <=> H+ [cytosol] + K+ [cytosol] + Cd2+ [extracellular space]
   Genes: YE2926

47. oligopeptide-transporting ATPase (rxn05537_c0), EC 3.6.3.23
   H2O [cytosol] + ATP [cytosol] + gly-asp-L [extracellular space] => ADP [cytosol] + Phosphate [cytosol] + H+ [cytosol] + gly-asp-L [cytosol]
   Genes: YE2229 or (YE1428 and YE2231) or YE2230 or (YE0491 and YE4083) or (YE3126 and YE2234 and YE2233)

48. Fe(III)dicitrate-ABC transport (rxn05189_c0), EC 3.6.3.34, 7.2.2.r
   H2O [cytosol] + ATP [cytosol] + Fe(III)dicitrate [extracellular space] => ADP [cytosol] + Phosphate [cytosol] + H+ [cytosol] + Fe(III)dicitrate [cytosol]
   Genes: YE1459

49. nitrate transport in via proton symport (rxn05627_c0)
   H+ [extracellular space] + Nitrate [extracellular space] <=> H+ [cytosol] + Nitrate [cytosol]
   Genes: YE0733

50. Hypoxanthine ion-coupled transport (rxn05201_c0)
   H+ [extracellular space] + HYXN [extracellular space] <=> H+ [cytosol] + HYXN [cytosol]
   Genes: YE4188

51. Dipeptide transport via ABC system (gly-pro-L) (rxn05538_c0), EC 3.A.1.5.-
   H2O [cytosol] + ATP [cytosol] + gly-pro-L [extracellular space] => ADP [cytosol] + Phosphate [cytosol] + H+ [cytosol] + gly-pro-L [cytosol]
   Genes: YE2229 or (YE1428 and YE2231) or YE2230 or (YE4083 and YE0491) or (YE3126 and YE2234 and YE2233)

52. sulfate transport in via proton symport (rxn05651_c0), EC 2.A.53.-.-
   Sulfate [extracellular space] + H+ [extracellular space] <=> Sulfate [cytosol] + H+ [cytosol]
   Genes: YE0973

53. D-ribose transport out via ABC system (rxn05644_c0), EC 3.A.1.2.-
   H2O [cytosol] + ATP [cytosol] + D-Ribose [cytosol] => ADP [cytosol] + Phosphate [cytosol] + H+ [cytosol] + D-Ribose [extracellular space]
   Genes: YE2762 and YE0009 and YE0011 and YE2763 and YE0821 and YE0820 and YE0010 and YE0008 and YE2608 and YE0818 and YE2606

54. Gly-Leu ABC transporters (rxn12849_c0), EC 3.A.1.5.-
   H2O [cytosol] + ATP [cytosol] + Gly-Leu [extracellular space] => ADP [cytosol] + Phosphate [cytosol] + H+ [cytosol] + Gly-Leu [cytosol]
   Genes: YE2229 or (YE1428 and YE2231) or YE2230 or (YE4083 and YE0491) or (YE3126 and YE2234 and YE2233)

55. TYRt6 (rxn05301_c0), EC 2.A.3.1.-
   H+ [extracellular space] + L-Tyrosine [extracellular space] <=> H+ [cytosol] + L-Tyrosine [cytosol]
   Genes: (YE1761 and YE0695) or YE1382

56. ABC-type manganese permease complex (rxn05149_c0), EC 3.6.3.35, 3.A.1.15.-, 7.2.2.c
   H2O [cytosol] + ATP [cytosol] + Mn2+ [extracellular space] => ADP [cytosol] + Phosphate [cytosol] + Mn2+ [cytosol] + H+ [cytosol]
   Genes: YE1900 and YE1898 and YE1899 and YE1897

57. O2 transport via diffusion (rxn05468_c0)
   O2 [extracellular space] <=> O2 [cytosol]

58. Vitamin ABC transport (rxn05187_c0)
   H2O [cytosol] + ATP [cytosol] + Vitamin B12 [extracellular space] => ADP [cytosol] + Phosphate [cytosol] + H+ [cytosol] + Vitamin B12 [cytosol]
   Genes: YE0738 and YE2193 and YE2195

59. Dipeptide transport via ABC system (gly-glu) (rxn05534_c0)
   H2O [cytosol] + ATP [cytosol] + gly-glu-L [extracellular space] => ADP [cytosol] + Phosphate [cytosol] + H+ [cytosol] + gly-glu-L [cytosol]
   Genes: YE2229 or (YE1428 and YE2231) or YE2230 or (YE0491 and YE4083) or (YE3126 and YE2234 and YE2233)

60. L-valine transport in via proton symport (rxn05669_c0)
   H+ [extracellular space] + L-Valine [extracellular space] <=> H+ [cytosol] + L-Valine [cytosol]
   Genes: YE3179

61. oligopeptide-transporting ATPase (rxn05540_c0), EC 3.6.3.23, 3.A.1.5.-
   H2O [cytosol] + ATP [cytosol] + Ala-Gln [extracellular space] => ADP [cytosol] + Phosphate [cytosol] + H+ [cytosol] + Ala-Gln [cytosol]
   Genes: YE2229 or (YE1428 and YE2231) or YE2230 or (YE0491 and YE4083) or (YE3126 and YE2234 and YE2233)

62. Uracil permease (rxn05197_c0), EC 2.A.40.-.-
   H+ [extracellular space] + Uracil [extracellular space] <=> H+ [cytosol] + Uracil [cytosol]
   Genes: YE1944 and YE1129

63. Dipeptide transport via ABC system (met-ala) (rxn05536_c0), EC 3.A.1.5.-
   H2O [cytosol] + ATP [cytosol] + met-L-ala-L [extracellular space] => ADP [cytosol] + Phosphate [cytosol] + H+ [cytosol] + met-L-ala-L [cytosol]
   Genes: YE2229 or (YE1428 and YE2231) or YE2230 or (YE0491 and YE4083) or (YE3126 and YE2234 and YE2233)

64. Dipeptide transport via ABC system (gly-asn) (rxn05546_c0), EC 3.A.1.5.-
   H2O [cytosol] + ATP [cytosol] + gly-asn-L [extracellular space] => ADP [cytosol] + Phosphate [cytosol] + H+ [cytosol] + gly-asn-L [cytosol]
   Genes: YE2229 or (YE1428 and YE2231) or YE2230 or (YE4083 and YE0491) or (YE3126 and YE2234 and YE2233)

65. Octadecanoate transport via proton symport (rxn10161_c0)
   H+ [extracellular space] + ocdca [extracellular space] <=> H+ [cytosol] + ocdca [cytosol]
   Genes: YE1274

66. oligopeptide-transporting ATPase (rxn05543_c0), EC 3.6.3.23, 3.A.1.5.-
   H2O [cytosol] + ATP [cytosol] + Ala-His [extracellular space] => ADP [cytosol] + Phosphate [cytosol] + H+ [cytosol] + Ala-His [cytosol]
   Genes: YE2229 or (YE1428 and YE2231) or YE2230 or (YE0491 and YE4083) or (YE3126 and YE2234 and YE2233)

67. PHEt6 (rxn05306_c0), EC 2.A.3.1.-
   L-Phenylalanine [extracellular space] + H+ [extracellular space] <=> L-Phenylalanine [cytosol] + H+ [cytosol]
   Genes: YE1761 and YE0695

68. CO2 transporter via diffusion (rxn05467_c0)
   CO2 [extracellular space] <=> CO2 [cytosol]

69. transport of 4-hydroxybenzyl alcohol [extraorganism-cytosol](passive) (rxn12376_c0)
   4-Hydroxy-benzylalcohol [cytosol] => 4-Hydroxy-benzylalcohol [extracellular space]

70. Copper transport via ABC system (rxn10481_c0)
   H2O [cytosol] + ATP [cytosol] + Cu2+ [extracellular space] => ADP [cytosol] + Phosphate [cytosol] + Cu2+ [cytosol] + H+ [cytosol]
   Genes: YE3061 and YE0218

71. Copper-transporting ATPase (rxn05528_c0), EC 3.6.3.-, 3.6.3.4, 3.A.3.-.-
   H2O [cytosol] + ATP [cytosol] + Cu2+ [cytosol] => ADP [cytosol] + Phosphate [cytosol] + Cu2+ [extracellular space] + H+ [cytosol]
   Genes: YE3061 and YE0218

72. Mg2+-importing ATPase (rxn10571_c0), EC 3.6.3.2, 7.2.2.m
   H2O [cytosol] + ATP [cytosol] + Mg [extracellular space] => ADP [cytosol] + Phosphate [cytosol] + H+ [cytosol] + Mg [cytosol]

73. magnesium transport in/out via permease (no H+) (rxn05616_c0), EC 1.A.35.-.-
   Mg [cytosol] <=> Mg [extracellular space]
   Genes: YE2107 and YE0200

74. EX_pro_L_e (rxn10945_c0)
   L-Proline [cytosol] <=> L-Proline [extracellular space]
   Genes: YE3594 and YE3588 and YE0606

75. L-proline transport in via proton symport (rxn05638_c0)
   H+ [extracellular space] + L-Proline [extracellular space] <=> H+ [cytosol] + L-Proline [cytosol]
   Genes: YE3594 and YE3588 and YE0606

Genes: YE2644, YE2780, YE1466, YE1468, YE4182, YE4180, YE3255, YE3254, YE3061, YE0218, YE1952, YE2229, YE1428, YE2231, YE2230, YE0491, YE4083, YE3126, YE2234, YE2233, YE4048, YE3526, YE0454, YE1206, YE2104, YE1416, YE0210, YE3179, YE3119, YE0959, YE3141, YE3143, YE3144, YE3142, YE2472, YE2471, YE2939, YE2938, YE2948, YE1521, YE1522, YE0319, YE1274, YE0447, YE1473, YE0730, YE0731, YE0732, YE0310, YE0041, YE1459, YE3583, YE2193, YE2195, YE0738, YE0515, YE1957, YE0518, YE2762, YE0009, YE0011, YE2763, YE0821, YE0010, YE0820, YE0008, YE2608, YE0818, YE2606, YE3365, YE3474, YE2926, YE0649, YE1442, YE1761, YE0695, YE3594, YE3588, YE0606, YE0611, YE2107, YE0200, YE2025, YE0733, YE4188, YE0973, YE1382, YE1900, YE1898, YE1899, YE1897, YE1944, YE1129